One subsystem of 46256.0 (lanl/friendlyNets), a genome-scale metabolic model of Weissella hellenica: 6 reactions and 10 genes.
The model file names no subsystems; reactions are grouped by the subsystem or pathway that their identifiers have in BiGG, VMH, KEGG or MetaCyc, so a group may be only a fragment of its pathway.

1. (R)-Lactate:NAD+ oxidoreductase, EC 1.1.1.28
   NAD + D-Lactate <-> NADH + Pyruvate + H+  (cytosol)
   Genes: WP_042491715.1 or WP_042493950.1 or WP_207705871.1 or WP_042492240.1

2. Pyruvate:oxygen 2-oxidoreductase (phosphorylating), EC 1.2.3.3
   O2 + Phosphate + Pyruvate + H+ -> H2O2 + Acetylphosphate + CO2  (cytosol)
   Genes: WP_042493036.1 or WP_147161627.1

3. Acetyl phosphate phosphohydrolase, EC 3.6.1.7
   H2O + Acetylphosphate -> Phosphate + Acetate + H+  (cytosol)
   Genes: WP_052348376.1

4. (R)-Lactaldehyde:NAD+ oxidoreductase, EC 1.1.1.21, 1.1.1.78, 1.1.1.79
   D-Lactaldehyde + NAD <-> 2-Oxopropanal + NADH + H+  (cytosol)
   Genes: WP_137600344.1 or WP_137600344.1

5. (S)-malate:NAD+ oxidoreductase (decarboxylating), EC 1.1.1.38, 1.1.1.39
   L-Malate + NAD -> NADH + CO2 + Pyruvate  (cytosol)
   Genes: WP_042493108.1

6. (S)-Malate:NADP+ oxidoreductase(oxaloacetate-decarboxylating), EC 1.1.1.40
   NADP + L-Malate -> NADPH + CO2 + Pyruvate  (cytosol)
   Genes: WP_042492766.1

Subsystem: Pyruvate metabolism